AGORA2 Staphylococcus aureus M1036: Folate metabolism
Organism: Staphylococcus aureus M1036
24 reactions and 18 genes.

1. 4-amino-4-deoxychorismate synthase, EC 2.6.1.85
   chorismate + L-glutamine -> 4-amino-4-deoxychorismate + L-glutamate  (cytosol)
   Genes: 1158711.3.299_21.peg or 1158711.3.300_22.peg

2. 4-aminobenzoate synthase, EC 4.1.3.38
   4-amino-4-deoxychorismate -> 4-Aminobenzoate + H+ + Pyruvate  (cytosol)
   Genes: 1158711.3.300_22.peg or 1158711.3.301.peg

3. dihydropteroate synthase, EC 2.5.1.15
   2-Amino-4-hydroxy-6-hydroxymethyl-7,8-dihydropteridine + 4-Aminobenzoate -> Dihydropteroate + H2O  (cytosol)
   Genes: U59_RS04775

4. dihydrofolate synthase, EC 6.3.2.12
   ATP + Dihydropteroate + L-glutamate -> ADP + 7,8-Dihydrofolate + H+ + phosphate  (cytosol)
   Genes: 1158711.3.1271_11_19.peg

5. dihydrofolate reductase, EC 1.5.1.3
   7,8-Dihydrofolate + NADP+ <-> Folate + NADPH  (cytosol)
   Genes: U59_RS09130

6. Dihydrofolate Reductase, EC 1.5.1.3
   7,8-Dihydrofolate + H+ + NADPH <-> NADP+ + 5,6,7,8-Tetrahydrofolate  (cytosol)
   Genes: 1158711.3.969_12.peg

7. TetrahydrofolateL-glutamate gamma-ligase (ADP-forming), EC 6.3.2.17
   ATP + L-glutamate + 5,6,7,8-Tetrahydrofolate -> ADP + H+ + phosphate + Tetrahydrofolyl-[Glu](2)  (cytosol)
   Genes: 1158711.3.1271_11_19.peg

8. Formate-Tetrahydrofolate Ligase, EC 6.3.2.17
   ATP + Formate + 5,6,7,8-Tetrahydrofolate -> 10-Formyltetrahydrofolate + ADP + phosphate  (cytosol)
   Genes: U59_RS10935

9. Folylpolyglutamate Synthetase (10Fthf), EC 6.3.2.17
   10-Formyltetrahydrofolate + ATP + 4 L-glutamate -> 10-formyltetrahydrofolate-[Glu](5) + ADP + 3 H2O + H+ + phosphate  (cytosol)
   Genes: U59_RS10600 and U59_RS10600

10. Methenyltetrahydrofolate Cyclohydrolase, EC 3.5.4.9
   H2O + 5,10-Methenyltetrahydrofolate <-> 10-Formyltetrahydrofolate + H+  (cytosol)
   Genes: U59_RS10935 or (U59_RS07075 and U59_RS07075)

11. dihydropteroate synthase, EC 2.5.1.15
   2-Amino-4-hydroxy-6-hydroxymethyl-7,8-dihydropteridine diphosphate + 4-Aminobenzoate -> Dihydropteroate + Diphosphate  (cytosol)
   Genes: 1158711.3.100.peg

12. alkaline phosphatase (Dihydroneopterin), EC 3.1.3.1
   7,8-dihydroneopterin 3-triphosphate(4-) + 3 H2O -> Dihydroneopterin + 2 H+ + 3 phosphate  (cytosol)
   Genes: U59_RS15420

13. dihydroneopterin aldolase, EC 4.1.2.25
   Dihydroneopterin -> 2-Amino-4-hydroxy-6-hydroxymethyl-7,8-dihydropteridine + glycolaldehyde  (cytosol)
   Genes: 1158711.3.101_7.peg

14. 2-amino-4-hydroxy-6-hydroxymethyldihydropteridine diphosphokinase, EC 2.7.6.3
   2-Amino-4-hydroxy-6-hydroxymethyl-7,8-dihydropteridine + ATP -> 2-Amino-4-hydroxy-6-hydroxymethyl-7,8-dihydropteridine diphosphate + AMP + H+  (cytosol)
   Genes: 1158711.3.102.peg

15. Meso-diaminopimelate D-dehydrogenase, EC 1.4.1.16
   meso-2,6-Diaminoheptanedioate + H2O + NADP+ <-> H+ + L-2-Amino-6-oxopimelate + NADPH + Ammonium  (cytosol)
   Genes: 1158711.3.944.peg

16. Dihydroneopterin triphosphate pyrophosphatase, EC 3.6.1.-
   7,8-dihydroneopterin 3-triphosphate(4-) + H2O -> Dihydroneopterin monophosphate + H+ + Diphosphate  (cytosol)

17. Dihydroneopterin monophosphate dephosphorylase, EC 3.6.1.-
   Dihydroneopterin monophosphate + H2O -> Dihydroneopterin + phosphate  (cytosol)

18. 5-Formethyltetrahydrofolate Cyclo-Ligase, EC 6.3.3.2
   5-formyltetrahydrofolate(2-) + ATP -> ADP + 5,10-Methenyltetrahydrofolate + phosphate  (cytosol)
   Genes: U59_RS10040

19. Methylenetetrahydrofolate Dehydrogenase (NADP), EC 1.5.1.5
   5,10-Methylenetetrahydrofolate + NADP+ <-> 5,10-Methenyltetrahydrofolate + NADPH  (cytosol)
   Genes: U59_RS07075 and U59_RS07075

20. methylenetetrahydrofolate reductase NADPH2, EC 1.5.1.20
   5-Methyltetrahydrofolate + NADP+ <-> 2 H+ + 5,10-Methylenetetrahydrofolate + NADPH  (cytosol)
   Genes: U59_RS17550

21. GTP 7, 8-8, 9-Dihydrolase, EC 3.5.4.16
   GTP + H2O -> Formamidopyrimidine nucleoside triphosphate  (cytosol)
   Genes: U59_RS05095

22. Formamidopyrimidine Nucleoside Triphosphate 7, 8-8, 9-Dihydrolase, EC 3.5.4.16
   Formamidopyrimidine nucleoside triphosphate + H2O -> 2,5-Diaminopyrimidine nucleoside triphosphate + Formate + H+  (cytosol)
   Genes: U59_RS05095

23. GTP 7, 8-8, 9-Dihydrolase, EC 3.5.4.16
   2,5-Diaminopyrimidine nucleoside triphosphate -> 2,5-Diamino-6-(5-triphosphoryl-3,4-trihydroxy-2-oxopentyl)- amino-4-oxopyrimidine  (cytosol)
   Genes: U59_RS05095

24. 2-Amino-4-Hydroxy-6- (Erythro-1, 2, 3-Trihydroxypropyl) Dihydropteridine Triphosphate 7, 8-8, 9-Dihydrolase, EC 3.5.4.16
   7,8-dihydroneopterin 3-triphosphate(4-) + H2O -> 2,5-Diamino-6-(5-triphosphoryl-3,4-trihydroxy-2-oxopentyl)- amino-4-oxopyrimidine  (cytosol)
   Genes: U59_RS05095